Anaplerotic Reactions in an organism or community that the file does not name
Subsystem of P1_B3 (Mvgnu/glyclact), a genome-scale metabolic model of an organism or community that the file does not name. It holds 8 reactions and 12 genes.
The model file names no subsystems; reactions are grouped by the subsystem or pathway that their identifiers have in BiGG, VMH, KEGG or MetaCyc, so a group may be only a fragment of its pathway.

1. Isocitrate lyase (ICL), EC 4.1.3.1
   Isocitrate → Glyoxylate + Succinate  (cytosol)
   Genes: BBFJKGGH_00004

2. Malate synthase (MALS), EC 2.3.3.9
   Acetyl-CoA + Glyoxylate + H2O → CoA + H+ + L-Malate  (cytosol)
   Genes: BBFJKGGH_02244

3. Malic enzyme (NAD) (ME1), EC 1.1.1.38, 1.1.1.39
   L-Malate + NAD+ → CO2 + NADH + Pyruvate  (cytosol)
   Genes: BBFJKGGH_01376 or BBFJKGGH_01998 or BBFJKGGH_02498

4. Malic enzyme (NADP) (ME2), EC 1.1.1.40
   L-Malate + NADP+ → CO2 + NADPH + Pyruvate  (cytosol)
   Genes: BBFJKGGH_01399 or BBFJKGGH_01998 or BBFJKGGH_02498 or BBFJKGGH_04139

5. Inorganic diphosphatase (PPA), EC 3.6.1.1
   H2O + Diphosphate → H+ + 2 Phosphate  (cytosol)
   Genes: BBFJKGGH_00683 or BBFJKGGH_01871 or BBFJKGGH_04145

6. Inorganic triphosphatase (PPA2), EC 3.6.1.25
   H2O + Inorganic triphosphate → H+ + Phosphate + Diphosphate  (cytosol)
   Genes: BBFJKGGH_00683

7. Phosphoenolpyruvate carboxylase (PPC), EC 4.1.1.31
   CO2 + H2O + Phosphoenolpyruvate → H+ + Oxaloacetate + Phosphate  (cytosol)
   Genes: BBFJKGGH_00188

8. Phosphoenolpyruvate carboxykinase (PPCK), EC 4.1.1.49
   ATP + Oxaloacetate → ADP + CO2 + Phosphoenolpyruvate  (cytosol)
   Genes: BBFJKGGH_04226